AGORA 1.03 Corynebacterium striatum ATCC 6940: Glutamate metabolism
Organism: Corynebacterium striatum ATCC 6940
7 reactions and 8 genes.

- D-Glutamate <-> L-glutamate(1-) in the cytosol. glutamate racemase (EC 5.1.1.3), encoded by 525268.3.peg.1860.
- ATP + L-glutamate(1-) + Ammonium -> ADP + L-glutamine + H+ + phosphate in the cytosol. Glutamine Synthetase (EC 6.3.1.2), encoded by 525268.3.peg.1002 or 525268.3.peg.1014.
- L-glutamine + H2O -> L-glutamate(1-) + Ammonium in the cytosol. glutaminase (EC 1.4.1.13, 1.4.7.1, 3.5.1.2), encoded by 525268.3.peg.1834.
- L-glutamate(1-) + H2O + NADP+ <-> 2-Oxoglutarate + H+ + NADPH + Ammonium in the cytosol. glutamate dehydrogenase (NADP) (EC 1.4.1.13, 1.4.1.3, 1.4.1.4), encoded by 525268.3.peg.572.
- 4-Aminobutanoate + 2-Oxoglutarate -> L-glutamate(1-) + Succinic semialdehyde in the cytosol. 4-aminobutyrate transaminase (EC 2.6.1.19), encoded by g.1991.peg.1316 or g.1991.peg.2340.
- 1-Pyrroline-5-carboxylate + 2 H2O + NAD+ -> L-glutamate(1-) + H+ + NADH in the cytosol. 1-pyrroline-5-carboxylate dehydrogenase (EC 1.2.1.88, 1.5.1.12), encoded by g.1991.peg.558.
- L-Glutamate 5-semialdehyde + H2O + NAD+ -> L-glutamate(1-) + 2 H+ + NADH in the cytosol. 1-pyrroline-5-carboxylate dehydrogenase (EC 1.2.1.88, 1.5.1.12), encoded by g.1991.peg.558.